C_reinhardtii_iCre1355_auto (ankueken/network_reduction_by_balanced_complexes): Pyruvate metabolism
Organism: Chlamydomonas reinhardtii
52 reactions and 53 genes.

reaction | equation | compartment | EC | gene rule | PMID
Pyruvate decarboxylase, chloroplast | 2-(alpha-Hydroxyethyl)thiamine diphosphate → Acetaldehyde + Thiamine diphosphate | chloroplast | 4.1.1.1 | - | -
Acetaldehyde dehydrogenase (acetylating), chloroplast | Acetaldehyde + Coenzyme A + Nicotinamide adenine dinucleotide → Acetyl-CoA + H+ + Nicotinamide adenine dinucleotide - reduced | chloroplast | 1.2.1.10 | Cre17.g746997.t1.1 | -
phosphotransacetylase | Acetyl-CoA + Phosphate → Acetyl phosphate + Coenzyme A | chloroplast | 2.3.1.8 | (Cre17.g699000.t1.2 or Cre17.g699000.t2.1) or Cre09.g396650.t1.2 | -
Acylphosphatase | Acetyl phosphate + H2O → Acetate + H+ + Phosphate | chloroplast | 3.6.1.7 | Cre12.g541850.t1.2 | -
acetate kinase, chloroplast | Acetate + ATP → Acetyl phosphate + ADP | chloroplast | 2.7.2.1, 2.7.2.15 | Cre17.g709850.t1.2 or Cre09.g396700.t1.2 | -
acetate kinase, chloroplast | Acetyl phosphate + ADP → Acetate + ATP | chloroplast | 2.7.2.1, 2.7.2.15 | Cre17.g709850.t1.2 or Cre09.g396700.t1.2 | -
phosphotransacetylase | Acetyl phosphate + Coenzyme A → Acetyl-CoA + Phosphate | chloroplast | 2.3.1.8 | (Cre17.g699000.t1.2 or Cre17.g699000.t2.1) or Cre09.g396650.t1.2 | -
Acetyl-CoA carboxylase | Acetyl-CoA + ATP + Bicarbonate → ADP + Malonyl-CoA + Phosphate | chloroplast | 6.4.1.2 | Cre17.g715250.t1.2 and (Cre12.g484000.t1.2 or Cre12.g519100.t1.2 or Cre08.g359350.t1.2) | -
2-isopropylmalate synthase, chloroplast | 3-Methyl-2-oxobutanoate + Acetyl-CoA + H2O → 3-Carboxy-3-hydroxy-4-methylpentanoate + Coenzyme A + H+ | chloroplast | 2.3.3.13 | Cre06.g258733.t1.1 or Cre06.g258733.t2.1 | -
alcohol dehydrogenase (ethanol, NADP), chloroplast | Acetaldehyde + H+ + Nicotinamide adenine dinucleotide phosphate - reduced → Ethanol + Nicotinamide adenine dinucleotide phosphate | chloroplast | 1.1.1.1, 1.1.1.184, 1.1.1.2 | Cre09.g394658.t1.1 | -
Pyruvate decarboxylase | 2-(alpha-Hydroxyethyl)thiamine diphosphate → Acetaldehyde + Thiamine diphosphate | mitochondria | 4.1.1.1 | Cre03.g165700.t1.1 | -
alcohol dehydrogenase (ethanol: NAD), mitochondrial | Acetaldehyde + H+ + Nicotinamide adenine dinucleotide - reduced → Ethanol + Nicotinamide adenine dinucleotide | mitochondria | - | Cre16.g669125.t1.1 or Cre16.g669150.t1.2 or Cre17.g746997.t1.1 | -
aldehyde dehydrogenase (acetaldehyde, NAD), mitochondrial | Acetaldehyde + H2O + Nicotinamide adenine dinucleotide → Acetate + 2 H+ + Nicotinamide adenine dinucleotide - reduced | mitochondria | - | Cre12.g500150.t1.1 | -
acetate kinase, mitochondrial | Acetate + ATP → Acetyl phosphate + ADP | mitochondria | 2.7.2.1, 2.7.2.15 | Cre17.g709850.t1.2 or Cre09.g396700.t1.2 | -
acetate kinase, mitochondrial | Acetyl phosphate + ADP → Acetate + ATP | mitochondria | 2.7.2.1, 2.7.2.15 | Cre17.g709850.t1.2 or Cre09.g396700.t1.2 | -
phosphotransacetylase, mitochondrial | Acetyl phosphate + Coenzyme A → Acetyl-CoA + Phosphate | mitochondria | 2.3.1.8 | (Cre17.g699000.t1.2 or Cre17.g699000.t2.1) or Cre09.g396650.t1.2 | -
malate synthase, mitochondrial | Acetyl-CoA + Glyoxylate + H2O → Coenzyme A + H+ + L-Malate | mitochondria | 2.3.3.9 | Cre03.g144807.t1.1 | -
phosphotransacetylase, mitochondrial | Acetyl-CoA + Phosphate → Acetyl phosphate + Coenzyme A | mitochondria | 2.3.1.8 | (Cre17.g699000.t1.2 or Cre17.g699000.t2.1) or Cre09.g396650.t1.2 | -
acetaldehyde-CoA dehydrogenase, mitochondrial | Acetyl-CoA + 2 H+ + 2 Nicotinamide adenine dinucleotide - reduced → Coenzyme A + Ethanol + 2 Nicotinamide adenine dinucleotide | mitochondria | - | Cre16.g669150.t1.2 or Cre17.g746997.t1.1 | -
malate synthase, glyoxysomal | Acetyl-CoA + Glyoxylate + H2O → Coenzyme A + H+ + L-Malate | glyoxysome | - | Cre03.g144807.t1.1 | -
Acetaldehyde dehydrogenase (acetylating) | Acetaldehyde + Coenzyme A + Nicotinamide adenine dinucleotide → Acetyl-CoA + H+ + Nicotinamide adenine dinucleotide - reduced | cytosol | 1.2.1.10 | Cre17.g746997.t1.1 | -
Acetyl-CoA C-acetyltransferase | 2 Acetyl-CoA → Acetoacetyl-CoA + Coenzyme A | cytosol | - | Cre02.g146050.t1.2 | -
acetaldehyde-CoA dehydrogenase | Acetyl-CoA + 2 H+ + 2 Nicotinamide adenine dinucleotide - reduced → Coenzyme A + Ethanol + 2 Nicotinamide adenine dinucleotide | cytosol | - | Cre16.g669150.t1.2 or Cre17.g746997.t1.1 | -
alcohol dehydrogenase (ethanol, NADP) | Acetaldehyde + H+ + Nicotinamide adenine dinucleotide phosphate - reduced → Ethanol + Nicotinamide adenine dinucleotide phosphate | cytosol | - | Cre09.g394658.t1.1 | -
alcohol dehydrogenase (ethanol: NAD) | Acetaldehyde + H+ + Nicotinamide adenine dinucleotide - reduced → Ethanol + Nicotinamide adenine dinucleotide | cytosol | - | Cre16.g669125.t1.1 or Cre16.g669150.t1.2 or Cre17.g746997.t1.1 | -
aldehyde dehydrogenase (acetaldehyde, NAD) | Acetaldehyde + H2O + Nicotinamide adenine dinucleotide → Acetate + 2 H+ + Nicotinamide adenine dinucleotide - reduced | cytosol | - | Cre12.g500150.t1.1 | -
phosphoenolpyruvate carboxykinase, mitochondria | ATP + Oxaloacetate → ADP + CO2 + Phosphoenolpyruvate | mitochondria | 4.1.1.49 | Cre02.g141400.t1.2 | -
malate dehydrogenase (oxaloacetate decarboxylating) (NADP+) | L-Malate + Nicotinamide adenine dinucleotide phosphate → CO2 + Nicotinamide adenine dinucleotide phosphate - reduced + Pyruvate | chloroplast | 1.1.1.40 | Cre14.g629700.t1.1 or (Cre14.g629750.t1.1 or Cre14.g629750.t2.1) or Cre06.g251400.t1.2 or Cre14.g628650.t1.2 or Cre01.g022500.t1.2 | -
pyruvate formate lyase | Coenzyme A + Pyruvate → Acetyl-CoA + Formate | chloroplast | 2.3.1.54 | Cre01.g044800.t1.2 | -
pyruvate synthase | Coenzyme A + 2 Oxidized ferredoxin + 3 H+ + Pyruvate → Acetyl-CoA + CO2 + 2 Reduced ferredoxin | chloroplast | 1.2.7.1, 1.2.7.11 | (Cre02.g095137.t1.1 or Cre02.g095137.t2.1) and (Cre16.g658400.t1.2 or Cre17.g700950.t1.2 or Cre03.g183850.t1.2 or Cre06.g306350.t1.2 or (Cre07.g334800.t1.2 or Cre07.g334800.t2.1)) | -
(FeFe)-hydrogenase, chloroplast | 2 Reduced ferredoxin → 2 Oxidized ferredoxin + 2 H+ + H2 | chloroplast | 1.12.7.2, 1.12.99.- | (Cre03.g199800.t1.1 or Cre09.g396600.t1.1) and (Cre16.g658400.t1.2 or Cre17.g700950.t1.2 or Cre03.g183850.t1.2 or Cre06.g306350.t1.2 or (Cre07.g334800.t1.2 or Cre07.g334800.t2.1)) | -
(FeFe)-hydrogenase, chloroplast | 2 Oxidized ferredoxin + 2 H+ + H2 → 2 Reduced ferredoxin | chloroplast | 1.12.7.2, 1.12.99.- | (Cre03.g199800.t1.1 or Cre09.g396600.t1.1) and (Cre16.g658400.t1.2 or Cre17.g700950.t1.2 or Cre03.g183850.t1.2 or Cre06.g306350.t1.2 or (Cre07.g334800.t1.2 or Cre07.g334800.t2.1)) | -
malate dehydrogenase (oxaloacetate decarboxylating) (NADP+) | CO2 + Nicotinamide adenine dinucleotide phosphate - reduced + Pyruvate → L-Malate + Nicotinamide adenine dinucleotide phosphate | chloroplast | 1.1.1.40 | Cre14.g629700.t1.1 or (Cre14.g629750.t1.1 or Cre14.g629750.t2.1) or Cre06.g251400.t1.2 or Cre14.g628650.t1.2 or Cre01.g022500.t1.2 | -
L-lactate dehydrogenase | H+ + Nicotinamide adenine dinucleotide - reduced + Pyruvate → L-Lactate + Nicotinamide adenine dinucleotide | chloroplast | 1.1.1.27 | - | -
L-lactate dehydrogenase | L-Lactate + Nicotinamide adenine dinucleotide → H+ + Nicotinamide adenine dinucleotide - reduced + Pyruvate | chloroplast | 1.1.1.27 | - | -
aspartate aminotransferase | 2-Oxoglutarate + L-Aspartate → L-Glutamate + Oxaloacetate | cytosol | - | Cre02.g097900.t1.2 or Cre09.g387726.t1.1 or Cre02.g147302.t1.1 | -
aspartate aminotransferase | L-Glutamate + Oxaloacetate → 2-Oxoglutarate + L-Aspartate | cytosol | - | Cre02.g097900.t1.2 or Cre09.g387726.t1.1 or Cre02.g147302.t1.1 | -
phosphoenolpyruvate carboxykinase | ATP + Oxaloacetate → ADP + CO2 + Phosphoenolpyruvate | cytosol | 4.1.1.49 | Cre02.g141400.t1.2 | -
(R)-Lactaldehyde:NAD+ oxidoreductase | (R)-Lactaldehyde + Nicotinamide adenine dinucleotide → H+ + Methylglyoxal + Nicotinamide adenine dinucleotide - reduced | cytosol | - | Cre16.g689700.t1.1 | -
(R)-Lactaldehyde:NAD+ oxidoreductase | H+ + Methylglyoxal + Nicotinamide adenine dinucleotide - reduced → (R)-Lactaldehyde + Nicotinamide adenine dinucleotide | cytosol | - | Cre16.g689700.t1.1 | -
D-lactate dehydrogenase | D-Lactate + Nicotinamide adenine dinucleotide → H+ + Nicotinamide adenine dinucleotide - reduced + Pyruvate | mitochondria | 1.1.1.28 | Cre07.g324550.t1.1 | -
Formate C-acetyltransferase, mitochondrial | Coenzyme A + Pyruvate → Acetyl-CoA + Formate | mitochondria | 2.3.1.54 | Cre01.g044800.t1.2 | -
pyruvate carboxy-lyase (acetaldehyde-forming) | H+ + Pyruvate → Acetaldehyde + CO2 | mitochondria | 4.1.1.1 | Cre03.g165700.t1.1 | -
D-lactate dehydrogenase | H+ + Nicotinamide adenine dinucleotide - reduced + Pyruvate → D-Lactate + Nicotinamide adenine dinucleotide | mitochondria | 1.1.1.28 | Cre07.g324550.t1.1 | -
D-lactate dehydrogenase (cytochrome) | 2 Ferricytochrome c + D-Lactate → 2 Ferrocytochrome c + 2 H+ + Pyruvate | mitochondria | - | (Cre10.g434900.t1.1 or Cre08.g370550.t1.1) and (Cre12.g522600.t1.2 or Cre15.g638500.t1.2) | -
L-lactate dehydrogenase, mitochondria | H+ + Nicotinamide adenine dinucleotide - reduced + Pyruvate → L-Lactate + Nicotinamide adenine dinucleotide | mitochondria | - | - | -
L-lactate dehydrogenase, mitochondria | L-Lactate + Nicotinamide adenine dinucleotide → H+ + Nicotinamide adenine dinucleotide - reduced + Pyruvate | mitochondria | - | - | -
L-lactate dehydrogenase (cytochrome) | 2 Ferricytochrome c + L-Lactate → 2 Ferrocytochrome c + 2 H+ + Pyruvate | mitochondria | - | (Cre09.g403200.t1.2 or Cre09.g403200.t2.1) and (Cre12.g522600.t1.2 or Cre15.g638500.t1.2) | -
(FeFe)-hydrogenase, cytoplasm | 2 Reduced ferredoxin → 2 Oxidized ferredoxin + 2 H+ + H2 | cytosol | 1.12.7.2, 1.12.99.- | (Cre03.g199800.t1.1 or Cre09.g396600.t1.1) and (Cre01.g006100.t1.2 or Cre12.g487900.t1.2 or Cre06.g291650.t1.2) | -
(FeFe)-hydrogenase, cytoplasm | 2 Oxidized ferredoxin + 2 H+ + H2 → 2 Reduced ferredoxin | cytosol | 1.12.7.2, 1.12.99.- | (Cre03.g199800.t1.1 or Cre09.g396600.t1.1) and (Cre01.g006100.t1.2 or Cre12.g487900.t1.2 or Cre06.g291650.t1.2) | -
(FeFe)-hydrogenase, mitochondria | 2 Reduced ferredoxin → 2 Oxidized ferredoxin + 2 H+ + H2 | mitochondria | 1.12.7.2, 1.12.99.- | (Cre03.g199800.t1.1 or Cre09.g396600.t1.1) and Cre12.g559950.t1.2 | -
(FeFe)-hydrogenase, mitochondria | 2 Oxidized ferredoxin + 2 H+ + H2 → 2 Reduced ferredoxin | mitochondria | 1.12.7.2, 1.12.99.- | (Cre03.g199800.t1.1 or Cre09.g396600.t1.1) and Cre12.g559950.t1.2 | -

Genes: Cre14.g629700.t1.1, Cre14.g629750.t1.1, Cre14.g629750.t2.1, Cre06.g251400.t1.2, Cre14.g628650.t1.2, Cre01.g022500.t1.2, Cre03.g165700.t1.1, Cre03.g144807.t1.1, Cre17.g709850.t1.2, Cre09.g396700.t1.2, Cre02.g097900.t1.2, Cre09.g387726.t1.1, Cre02.g147302.t1.1, Cre16.g689700.t1.1, Cre07.g324550.t1.1, Cre17.g699000.t1.2, Cre17.g699000.t2.1, Cre09.g396650.t1.2, Cre02.g146050.t1.2, Cre17.g746997.t1.1, Cre17.g715250.t1.2, Cre12.g484000.t1.2, Cre12.g519100.t1.2, Cre08.g359350.t1.2, Cre16.g669150.t1.2, Cre09.g394658.t1.1, Cre16.g669125.t1.1, Cre12.g500150.t1.1, Cre12.g541850.t1.2, Cre10.g434900.t1.1, Cre08.g370550.t1.1, Cre12.g522600.t1.2, Cre15.g638500.t1.2, Cre06.g258733.t1.1, Cre06.g258733.t2.1, Cre09.g403200.t1.2, Cre09.g403200.t2.1, Cre01.g044800.t1.2, Cre02.g095137.t1.1, Cre02.g095137.t2.1, Cre16.g658400.t1.2, Cre17.g700950.t1.2, Cre03.g183850.t1.2, Cre06.g306350.t1.2, Cre07.g334800.t1.2, Cre07.g334800.t2.1, Cre03.g199800.t1.1, Cre09.g396600.t1.1, Cre01.g006100.t1.2, Cre12.g487900.t1.2, Cre06.g291650.t1.2, Cre12.g559950.t1.2, Cre02.g141400.t1.2